ModelinRefCondition_2ahhmp_c (bgoli/cbmpy-dev): Nitrogen metabolism
Organism: an organism or community that the file does not name
5 reactions.
The model file names no subsystems; reactions are grouped by the subsystem or pathway that their identifiers have in BiGG, VMH, KEGG or MetaCyc, so a group may be only a fragment of its pathway.

- 2 H+ + 2 Reduced ferredoxin + Nitrate -> H2O + 2 Oxidized ferredoxin + Nitric acid in the cytosol. ferredoxin-nitrate reductase (EC 1.7.7.2), no gene assigned.
- 8 H+ + 6 Reduced ferredoxin + Nitric acid -> 2 H2O + Ammonium + 6 Oxidized ferredoxin in the cytosol. Ferredoxin-Nitrite Reductase (EC 1.7.7.1), no gene assigned.
- 3 H+ + Bicarbonate + Cyanate -> 2 CO2 + Ammonium in the cytosol. Cyanate aminohydrolase (EC 4.2.1.104), no gene assigned.
- 2 H+ + 2-Oxoglutarate + L-Glutamine + 2 Reduced ferredoxin -> 2 L-Glutamate + 2 Oxidized ferredoxin in the cytosol. L-glutamate_ferredoxin oxidoreductase (EC 1.4.7.1), no gene assigned.
- NADH + CO2 + Ammonium + 5,10-Methylenetetrahydrofolate -> NAD+ + 5,6,7,8-Tetrahydrofolate + Glycine in the cytosol. glycine cleavage system, cytosol (EC 1.4.4.2, 1.8.1.4, 2.1.2.10), no gene assigned.